# Cysteine and methionine metabolism - Streptococcus pneumoniae SPN034156 (serotype 3)
KEGG pathway spne00270
Organism: Streptococcus pneumoniae SPN034156 (serotype 3) (Prokaryotes > Bacteria > Bacilli > Streptococcus)
Derived from the reference map by orthology, which does not show that the pathway is active here.
Class: Metabolism > Amino acid metabolism

Cysteine and methionine are sulfur-containing amino acids. Cysteine is synthesized from serine through different pathways in different organism groups. In bacteria and plants, cysteine is converted from serine (via acetylserine) by transfer of hydrogen sulfide. In animals, methionine-derived homocysteine is used as sulfur source and its condensation product with serine (cystathionine) is converted to cysteine. Cysteine is metabolized to pyruvate in multiple routes. Methionine is an essential amino acid, which animals cannot synthesize. In bacteria and plants, methionine is synthesized from aspartate. S-Adenosylmethionine (SAM), synthesized from methionine and ATP, is a methyl group donor in many important transfer reactions including DNA methylation for regulation of gene expression. SAM may also be used to regenerate methionine in the methionine salvage pathway.

Methionine biosynthesis, aspartate => homoserine => methionine (module M00017, complete in this genome)
(1) L-Aspartate => 4-Phospho-L-aspartate. ATP + L-Aspartate <=> ADP + 4-Phospho-L-aspartate (R00480, EC 2.7.2.4). Catalysed by aspartate kinase: SPN034156_14560.
(2) 4-Phospho-L-aspartate => L-Aspartate 4-semialdehyde. L-Aspartate 4-semialdehyde + Orthophosphate + NADP+ <=> 4-Phospho-L-aspartate + NADPH + H+ (R02291, EC 1.2.1.11). Catalysed by aspartate-semialdehyde dehydrogenase: asd (SPN034156_00010).
(3) L-Aspartate 4-semialdehyde <=> L-Homoserine. L-Homoserine + NAD+ <=> L-Aspartate 4-semialdehyde + NADH + H+ (R01773, EC 1.1.1.3). Catalysed by homoserine dehydrogenase: hom (SPN034156_02800). Alternatively: L-Homoserine + NADP+ <=> L-Aspartate 4-semialdehyde + NADPH + H+ (R01775, EC 1.1.1.3). Catalysed by homoserine dehydrogenase: hom.
(4) L-Homoserine <=> O-Succinyl-L-homoserine. Succinyl-CoA + L-Homoserine <=> CoA + O-Succinyl-L-homoserine (R01777, EC 2.3.1.46). Catalysed by homoserine O-succinyltransferase/O-acetyltransferase: metA (SPN034156_04730).
(5) O-Succinyl-L-homoserine => L-Cystathionine. O-Succinyl-L-homoserine + L-Cysteine <=> L-Cystathionine + Succinate (R03260, EC 2.5.1.48). Catalysed by cystathionine gamma-synthase: SPN034156_04250.
(6) From the product of step 3: L-Homoserine => O-Phospho-L-homoserine. ATP + L-Homoserine <=> ADP + O-Phospho-L-homoserine (R01771, EC 2.7.1.39). Catalysed by homoserine kinase: thrB (SPN034156_02790).
(7) O-Phospho-L-homoserine => L-Cystathionine. Reaction R13363. No gene is listed for this step.
(8) L-Cystathionine => L-Homocysteine. L-Cystathionine + H2O <=> L-Homocysteine + Ammonia + Pyruvate (R01286, EC 4.4.1.13). Catalysed by cysteine-S-conjugate beta-lyase: SPN034156_04240.
(9) L-Homocysteine => L-Methionine. 5-Methyltetrahydropteroyltri-L-glutamate + L-Homocysteine <=> Tetrahydropteroyltri-L-glutamate + L-Methionine (R04405, EC 2.1.1.14). Catalysed by 5-methyltetrahydropteroyltriglutamate--homocysteine methyltransferase: metE (SPN034156_15870).

Cysteine biosynthesis, serine => cysteine (module M00021, complete in this genome)
(1) L-Serine <=> O-Acetyl-L-serine. L-Serine + Acetyl-CoA <=> O-Acetyl-L-serine + CoA (R00586, EC 2.3.1.30). Catalysed by serine O-acetyltransferase: cysE (SPN034156_15900).
(2) O-Acetyl-L-serine + Hydrogen sulfide => L-Cysteine. O-Acetyl-L-serine + Hydrogen sulfide <=> L-Cysteine + Acetate (R00897, EC 2.5.1.47). Catalysed by cysteine synthase: cysM (SPN034156_10320).

Cysteine biosynthesis, methionine => cysteine (module M00609, partly present)
(1) L-Methionine => S-Adenosyl-L-methionine. Orthophosphate + Diphosphate + S-Adenosyl-L-methionine <=> ATP + L-Methionine + H2O (R00177, EC 2.5.1.6). Catalysed by S-adenosylmethionine synthetase: metK (SPN034156_17390).
(2) S-Adenosyl-L-methionine => S-Adenosyl-L-homocysteine. Reaction R10404. No gene is listed for this step.
(3) S-Adenosyl-L-homocysteine => S-Ribosyl-L-homocysteine. S-Adenosyl-L-homocysteine + H2O <=> S-Ribosyl-L-homocysteine + Adenine (R00194, EC 3.2.2.9). Catalysed by adenosylhomocysteine nucleosidase: mtnN (SPN034156_19360).
(4) S-Ribosyl-L-homocysteine => L-Homocysteine. S-Ribosyl-L-homocysteine <=> (S)-4,5-Dihydroxypentane-2,3-dione + L-Homocysteine (R01291, EC 4.4.1.21). Catalysed by S-ribosylhomocysteine lyase: luxS (SPN034156_14050).
(5) L-Homocysteine => L-Cystathionine. Reaction R10305. No gene is listed for this step.
(6) L-Cystathionine <=> L-Cysteine. Reaction R01001. No gene is listed for this step.

Further reactions
S-Adenosylmethioninamine => 5'-Methylthioadenosine. S-Adenosylmethioninamine + Putrescine <=> 5'-Methylthioadenosine + Spermidine (R01920, EC 2.5.1.16). Catalysed by spermidine synthase: speE (SPN034156_18710).
5'-Methylthioadenosine => 5-Methylthio-D-ribose. 5'-Methylthioadenosine + H2O <=> Adenine + 5-Methylthio-D-ribose (R01401, EC 3.2.2.9). Catalysed by adenosylhomocysteine nucleosidase: mtnN.
5'-Methylthioadenosine => 5'-S-Methyl-5'-thioinosine. 5'-Methylthioadenosine + H2O <=> 5'-S-Methyl-5'-thioinosine + Ammonia (R09660, EC 3.5.4.31). Catalysed by 5-methylthioadenosine/S-adenosylhomocysteine deaminase: SPN034156_02750.
S-Inosyl-L-homocysteine => S-Adenosyl-L-homocysteine. S-Adenosyl-L-homocysteine + H2O <=> S-Inosyl-L-homocysteine + Ammonia (R00193, EC 3.5.4.28). Catalysed by 5-methylthioadenosine/S-adenosylhomocysteine deaminase: SPN034156_02750.
L-Homoserine => O-Acetyl-L-homoserine. Acetyl-CoA + L-Homoserine <=> CoA + O-Acetyl-L-homoserine (R01776, EC 2.3.1.31). Catalysed by homoserine O-succinyltransferase/O-acetyltransferase: metA.
O-Acetyl-L-homoserine => L-Homocysteine. O-Acetyl-L-homoserine + Thiosulfate + Thioredoxin + H+ <=> L-Homocysteine + Sulfite + Thioredoxin disulfide + Acetate (R02026). Catalysed by cystathionine gamma-synthase: SPN034156_04250.
O-Acetyl-L-homoserine => L-Cystathionine. O-Acetyl-L-homoserine + L-Cysteine <=> L-Cystathionine + Acetate (R03217, EC 2.5.1.48). Catalysed by cystathionine gamma-synthase: SPN034156_04250.
O-Succinyl-L-homoserine => 2-Oxobutanoate. O-Succinyl-L-homoserine + H2O <=> 2-Oxobutanoate + Succinate + Ammonia (R00999, EC 2.5.1.48). Catalysed by cystathionine gamma-synthase: SPN034156_04250.
2-Oxobutanoate <=> (S)-2-Aminobutanoate. (S)-2-Aminobutanoate + 2-Oxoglutarate <=> 2-Oxobutanoate + L-Glutamate (R10991, EC 2.6.1.42). Catalysed by branched-chain amino acid aminotransferase: SPN034156_00440, SPN034156_18150.
O-Succinyl-L-homoserine => L-Homocysteine. O-Succinyl-L-homoserine + Hydrogen sulfide <=> L-Homocysteine + Succinate (R01288, EC 2.5.1.48). Catalysed by cystathionine gamma-synthase: SPN034156_04250.
L-Cysteine <=> Pyruvate. L-Cysteine + H2O <=> Hydrogen sulfide + Pyruvate + Ammonia (R00782, EC 4.4.1.13). Catalysed by cysteine-S-conjugate beta-lyase: SPN034156_04240.
Mercaptopyruvate => 3-Mercaptolactate. 3-Mercaptolactate + NAD+ <=> Mercaptopyruvate + NADH + H+ (R03104, EC 1.1.1.27). Catalysed by L-lactate dehydrogenase: ldh (SPN034156_01790).
L-Cystine => Thiocysteine. L-Cystine + H2O <=> Pyruvate + Ammonia + Thiocysteine (R02408, EC 4.4.1.13). Catalysed by cysteine-S-conjugate beta-lyase: SPN034156_04240.
L-Serine => Dehydroalanine. L-Serine <=> Dehydroalanine + H2O (R00590, EC 4.3.1.17). Catalysed by L-serine dehydratase: sdhA (SPN034156_11990), sdhB (SPN034156_12000).
O-Phospho-L-serine => L-Cysteine. O-Phospho-L-serine + Hydrogen sulfide <=> L-Cysteine + Orthophosphate (R07274, EC 2.5.1.47). Catalysed by cysteine synthase: cysM.
L-Methionine S-oxide => L-Methionine. L-Methionine + Thioredoxin disulfide + H2O <=> L-Methionine S-oxide + Thioredoxin (R02025, EC 1.8.4.14). Catalysed by L-methionine (R)-S-oxide reductase: SPN034156_18230.

Modules complete in this genome
Cysteine biosynthesis, serine => cysteine (M00021)
Methionine biosynthesis, aspartate => homoserine => methionine (M00017)
